One subsystem of AAA023J06 (joshamilton/Hamilton_acI_2017), a genome-scale metabolic model of an organism or community that the file does not name: 6 reactions and 11 genes.
The model file names no subsystems; reactions are grouped by the subsystem or pathway that their identifiers have in BiGG, VMH, KEGG or MetaCyc, so a group may be only a fragment of its pathway.

- Ethanol <-> Acetaldehyde in the cytosol. Ethanol:NAD+ oxidoreductase (EC 1.1.1.1, 1.1.1.71), encoded by AAA023J06_CDS_1061.
- Acetaldehyde -> Acetate in the cytosol. Acetaldehyde:NAD+ oxidoreductase (EC 1.2.1.3, 1.2.1.5), encoded by AAA023J06_CDS_1422 or AAA023J06_CDS_1418 or AAA023J06_CDS_1172 or AAA023J06_CDS_1457 or AAA023J06_CDS_1353.
- D-glucose-6-phosphate <-> beta-D-Glucose 6-phosphate in the cytosol. alpha-D-Glucose 6-phosphate ketol-isomerase (EC 5.1.3.15, 5.3.1.9), encoded by AAA023J06_CDS_1362.
- beta-D-Glucose 6-phosphate <-> D-fructose-6-phosphate in the cytosol. beta-D-Glucose 6-phosphate ketol-isomerase (EC 5.3.1.9), encoded by AAA023J06_CDS_1362.
- Pyruvate + TPP -> 2-Hydroxyethyl-ThPP in the cytosol. pyruvate:thiamin diphosphate acetaldehydetransferase (EC 1.2.4.1, 2.2.1.6, 4.1.1.1), encoded by ((AAA023J06_CDS_962 or AAA023J06_CDS_984) and AAA023J06_CDS_985) or AAA023J06_CDS_1196.
- Lipoamide + 2-Hydroxyethyl-ThPP <-> TPP + S-Acetyldihydrolipoamide in the cytosol. 2-(alpha-Hydroxyethyl)thiamine diphosphate:lipoamide (EC 1.2.4.1), encoded by AAA023J06_CDS_1196.

Genes: AAA023J06_CDS_1422, AAA023J06_CDS_1418, AAA023J06_CDS_1172, AAA023J06_CDS_1457, AAA023J06_CDS_1353, AAA023J06_CDS_1362, AAA023J06_CDS_962, AAA023J06_CDS_984, AAA023J06_CDS_985, AAA023J06_CDS_1196, AAA023J06_CDS_1061

Subsystem: Glycolysis / Gluconeogenesis